A KEGG organism pathway
Organism: Sphingobium fuliginis ATCC 27551 (Prokaryotes > Bacteria > Alphaproteobacteria > Sphingobium)
Projected from a reference pathway through KEGG orthologs, so not all of it need apply to this organism.
Only part of this genome's gene assignments is listed here.

## Reactions
- 4-Maleylacetoacetate <=> 4-Fumarylacetoacetate (R03181, EC 5.2.1.2). Catalysed by maleylacetoacetate isomerase: maiA (FIL70_18760).
- 4-Fumarylacetoacetate => Fumarate + Acetoacetate. Acetoacetate + Fumarate <=> 4-Fumarylacetoacetate + H2O (R01364, EC 3.7.1.2). Catalysed by fumarylacetoacetase: fahA (FIL70_18765).

The pathway described above: Styrene degradation - Sphingobium fuliginis ATCC 27551
KEGG pathway sufl00643
Class: Metabolism > Xenobiotics biodegradation and metabolism
